One subsystem of filtered-Reactions.tbl (DriesClose/Validation-PaRMMoSaHN), a genome-scale metabolic model of an organism or community that the file does not name: 7 reactions and 4 genes.

- ATP + Nicotinamide ribonucleotide <-> PPi + NAD in the cytosol. ATP:nicotinamide-nucleotide adenylyltransferase (EC 2.7.7.18), encoded by EGBHEG_25400. KEGG R00137; MetaNetX MNXR95841.
- H2O + Nicotinamide -> NH3 + Niacin in the cytosol. Nicotinamide amidohydrolase (EC 3.5.1.19), encoded by EGBHEG_01880. KEGG R01268; MetaNetX MNXR101977.
- PRPP + Niacin -> PPi + Nicotinate ribonucleotide in the cytosol. Nicotinate D-ribonucleotide:diphosphate phosphoribosyltransferase (EC 6.3.4.21, 2.4.2.11), encoded by EGBHEG_20395.
- ATP + Nicotinate ribonucleotide <-> PPi + Deamido-NAD in the cytosol. ATP:nicotinamide-nucleotide adenylyltransferase (EC 2.7.7.18), encoded by EGBHEG_25400. KEGG R03005; MetaNetX MNXR101978.
- NH3 + ATP + Deamido-NAD -> PPi + 2 H+ + NAD + AMP in the cytosol. deamido-NAD+:ammonia ligase (AMP-forming) (EC 6.3.5.1), encoded by EGBHEG_18740. KEGG R00189; MetaNetX MNXR101897.
- H2O + ATP + L-Glutamine + Deamido-NAD -> PPi + 2 H+ + NAD + L-Glutamate + AMP in the cytosol. Deamido-NAD+:L-glutamine amido-ligase (AMP-forming) (EC 6.3.5.1), encoded by EGBHEG_18740. KEGG R00257; MetaNetX MNXR97678.
- H2O + ATP + PRPP + Niacin -> PPi + Phosphate + H+ + ADP + Nicotinate ribonucleotide in the cytosol. nicotinic acid mononucleotide pyrophosphorylase (EC 6.3.4.21, 2.4.2.11), encoded by EGBHEG_20395. KEGG R01724; MetaNetX MNXR101909.

Genes: EGBHEG_25400, EGBHEG_18740, EGBHEG_01880, EGBHEG_20395

Subsystem: NAD salvage pathway I (PNC VI cycle)